One subsystem of genericHuman2 (SysBioChalmers/LiverCellMetabolismSimulation), a genome-scale metabolic model of Homo sapiens: 75 reactions and 50 genes.

1. HMR 2472, EC 1.14.19.-
   H+ + linolenoyl-CoA + NADPH + O2 -> (6Z,9Z,12Z,15Z)-octadecatetraenoyl-CoA + 2 H2O + NADP+  (cytosol)
   Genes: FADS2 or FADS1 or FADS3

2. HMR_2475, EC 2.3.1.199
   (6Z,9Z,12Z,15Z)-octadecatetraenoyl-CoA + malonyl-CoA -> 3-keto-eicosa-8,11,14,17-all-cis-tetraenoyl-CoA + CO2 + CoA  (cytosol)
   Genes: ELOVL5 or ELOVL1 or ELOVL4 or ELOVL3 or ELOVL7 or ELOVL6 or ELOVL2

3. HMR_2478, EC 1.1.1.330
   3-keto-eicosa-8,11,14,17-all-cis-tetraenoyl-CoA + H+ + NADPH -> 3(S)-hydroxy-all-cis-8,11,14,17-eicosatetraenoyl-CoA + NADP+  (cytosol)
   Genes: HSD17B12

4. HMR_2480, EC 4.2.1.134
   3(S)-hydroxy-all-cis-8,11,14,17-eicosatetraenoyl-CoA -> eicosa-(2E,8Z,11Z,14Z,17Z)-pentaenoyl-CoA + H2O  (cytosol)
   Genes: HACD3 or HIGD2A or HACD1 or HACD4 or HACD2

5. HMR_2482, EC 1.3.1.93
   eicosa-(2E,8Z,11Z,14Z,17Z)-pentaenoyl-CoA + H+ + NADPH -> (8Z,11Z,14Z,17Z)-eicosatetraenoyl-CoA + NADP+  (cytosol)
   Genes: TECR or TECRL

6. HMR 2484, EC 1.14.19.-
   (8Z,11Z,14Z,17Z)-eicosatetraenoyl-CoA + H+ + NADPH + O2 -> (5Z,8Z,11Z,14Z,17Z)-eicosapentaenoyl-CoA + 2 H2O + NADP+  (cytosol)
   Genes: FADS2 or FADS1 or FADS3

7. HMR_2486, EC 2.3.1.199
   (5Z,8Z,11Z,14Z,17Z)-eicosapentaenoyl-CoA + malonyl-CoA -> 3-oxo-docosa-7,10,13,16,19-all-cis-pentaenoyl-CoA + CO2 + CoA  (cytosol)
   Genes: ELOVL5 or ELOVL1 or ELOVL4 or ELOVL3 or ELOVL7 or ELOVL6 or ELOVL2

8. HMR_2489, EC 1.1.1.330
   3-oxo-docosa-7,10,13,16,19-all-cis-pentaenoyl-CoA + H+ + NADPH -> 3(S)-hydroxy-docosa-7,10,13,16,19-all-cis-pentaenoyl-CoA + NADP+  (cytosol)
   Genes: HSD17B12

9. HMR_2491, EC 4.2.1.134
   3(S)-hydroxy-docosa-7,10,13,16,19-all-cis-pentaenoyl-CoA -> 2-trans-7,10,13,16,19-all-cis-docosahexaenoyl-CoA + H2O  (cytosol)
   Genes: HACD3 or HIGD2A or HACD1 or HACD4 or HACD2

10. HMR_2493, EC 1.3.1.93
   2-trans-7,10,13,16,19-all-cis-docosahexaenoyl-CoA + H+ + NADPH -> (7Z,10Z,13Z,16Z,19Z)-docosapentaenoyl-CoA + NADP+  (cytosol)
   Genes: TECR or TECRL

11. HMR 2495
   (7Z,10Z,13Z,16Z,19Z)-docosapentaenoyl-CoA + H+ + NADPH + O2 -> (4Z,7Z,10Z,13Z,16Z,19Z)-docosahexaenoyl-CoA + 2 H2O + NADP+  (cytosol)

12. HMR_2497, EC 2.3.1.199
   (7Z,10Z,13Z,16Z,19Z)-docosapentaenoyl-CoA + malonyl-CoA -> 3-oxo-tetracosa-9,12,15,18,21-all-cis-pentaenoyl-CoA + CO2 + CoA  (cytosol)
   Genes: ELOVL5 or ELOVL1 or ELOVL4 or ELOVL3 or ELOVL7 or ELOVL6 or ELOVL2

13. HMR_2499, EC 1.1.1.330
   3-oxo-tetracosa-9,12,15,18,21-all-cis-pentaenoyl-CoA + H+ + NADPH -> 3(S)-hydroxy-tetracosa-9,12,15,18,21-all-cis-pentaenoyl-CoA + NADP+  (cytosol)
   Genes: HSD17B12

14. HMR_2501, EC 4.2.1.134
   3(S)-hydroxy-tetracosa-9,12,15,18,21-all-cis-pentaenoyl-CoA -> 2-trans-9,12,15,18,21-all-cis-tetracosahexaenoyl-CoA + H2O  (cytosol)
   Genes: HACD3 or HIGD2A or HACD1 or HACD4 or HACD2

15. HMR_2503, EC 1.3.1.93
   2-trans-9,12,15,18,21-all-cis-tetracosahexaenoyl-CoA + H+ + NADPH -> (9Z,12Z,15Z,18Z,21Z)-tetracosapentaenoyl-CoA + NADP+  (cytosol)
   Genes: TECR or TECRL

16. HMR_2505, EC 1.14.19.3
   (9Z,12Z,15Z,18Z,21Z)-tetracosapentaenoyl-CoA + H+ + NADH + O2 -> (6Z,9Z,12Z,15Z,18Z,21Z)-tetracosahexaenoyl-CoA + 2 H2O + NAD+  (cytosol)
   Genes: FADS2 or FADS1 or FADS3

17. HMR_2515, EC 2.3.1.199
   (8Z,11Z,14Z,17Z)-eicosatetraenoyl-CoA + malonyl-CoA -> 3-oxo-docosa-10,13,16,19-all-cis-tetraenoyl-CoA + CO2 + CoA  (cytosol)
   Genes: ELOVL5 or ELOVL1 or ELOVL4 or ELOVL3 or ELOVL7 or ELOVL6 or ELOVL2

18. HMR_2516, EC 1.1.1.330
   3-oxo-docosa-10,13,16,19-all-cis-tetraenoyl-CoA + H+ + NADPH -> 3(S)-hydroxy-docosa-10,13,16,19-all-cis-tetraenoyl-CoA + NADP+  (cytosol)
   Genes: HSD17B12

19. HMR_2518, EC 4.2.1.134
   3(S)-hydroxy-docosa-10,13,16,19-all-cis-tetraenoyl-CoA -> H2O + trans,cis,cis,cis,cis-2,10,13,16,19-docosapentaenoyl-CoA  (cytosol)
   Genes: HACD3 or HIGD2A or HACD1 or HACD4 or HACD2

20. HMR_2520, EC 1.3.1.93
   H+ + NADPH + trans,cis,cis,cis,cis-2,10,13,16,19-docosapentaenoyl-CoA -> 10,13,16,19-docosatetraenoyl-CoA + NADP+  (cytosol)
   Genes: TECR or TECRL

21. HMR_2522, EC 2.3.1.199
   10,13,16,19-docosatetraenoyl-CoA + malonyl-CoA -> 3-oxo-tetracosa-12,15,18,21-all-cis-tetraenoyl-CoA + CO2 + CoA  (cytosol)
   Genes: ELOVL5 or ELOVL1 or ELOVL4 or ELOVL3 or ELOVL7 or ELOVL6 or ELOVL2

22. HMR_2524, EC 1.1.1.330
   3-oxo-tetracosa-12,15,18,21-all-cis-tetraenoyl-CoA + H+ + NADPH -> 3(S)-hydroxy-tetracosa-12,15,18,21-all-cis-tetraenoyl-CoA + NADP+  (cytosol)
   Genes: HSD17B12

23. HMR_2526, EC 4.2.1.134
   3(S)-hydroxy-tetracosa-12,15,18,21-all-cis-tetraenoyl-CoA -> H2O + trans,cis,cis,cis,cis-2,12,15,18,21-tetracosapentaenoyl-CoA  (cytosol)
   Genes: HACD3 or HIGD2A or HACD1 or HACD4 or HACD2

24. HMR_2528, EC 1.3.1.93
   H+ + NADPH + trans,cis,cis,cis,cis-2,12,15,18,21-tetracosapentaenoyl-CoA -> 12,15,18,21-tetracosatetraenoyl-CoA + NADP+  (cytosol)
   Genes: TECR or TECRL

25. HMR_2510, EC 1.3.3.6
   (6Z,9Z,12Z,15Z,18Z,21Z)-tetracosahexaenoyl-CoA + O2 -> delta2-THA-CoA + H2O2  (compartment p)
   Genes: ACOX3 or ACOX1

26. HMR_2511, EC 4.2.1.17
   delta2-THA-CoA + H2O -> 3-hydroxy-THA-CoA  (compartment p)
   Genes: EHHADH

27. HMR_2512, EC 1.1.1.35, 1.1.1.211
   3-hydroxy-THA-CoA + NAD+ -> 3-keto-THA-CoA + H+ + NADH  (compartment p)
   Genes: EHHADH or HSD17B4

28. HMR_2513, EC 2.3.1.16
   3-keto-THA-CoA + CoA -> (4Z,7Z,10Z,13Z,16Z,19Z)-docosahexaenoyl-CoA + acetyl-CoA  (compartment p)
   Genes: ACAA1 or MYO5B

29. Very-Long-Chain 3-Oxoacyl Coenzyme A Synthase, EC 2.3.1.199
   linolenoyl-CoA + malonyl-CoA -> 3-oxoeicosa-cis,cis,cis-11,14,17-trienoyl-CoA + CO2 + CoA  (cytosol)
   Genes: ELOVL5 or ELOVL1 or ELOVL4 or ELOVL3 or ELOVL7 or ELOVL6 or ELOVL2

30. Very-Long-Chain 3-Oxoacyl Coenzyme A Reductase, EC 1.1.1.330
   3-oxoeicosa-cis,cis,cis-11,14,17-trienoyl-CoA + H+ + NADPH -> (3S)-hydroxy-eicosa-cis,cis,cis-11,14,17-trienoyl-CoA + NADP+  (cytosol)
   Genes: HSD17B12

31. Very-Long-Chain (3R)-3-Hydroxyacyl Coenzyme A Dehydratase, EC 4.2.1.134
   (3S)-hydroxy-eicosa-cis,cis,cis-11,14,17-trienoyl-CoA -> H2O + trans,cis,cis,cis-2,11,14,17-eicosatetraenoyl-CoA  (cytosol)
   Genes: HACD3 or HIGD2A or HACD1 or HACD4 or HACD2

32. Very-Long-Chain Enoyl Coenzyme A Reductase, EC 1.3.1.93
   H+ + NADPH + trans,cis,cis,cis-2,11,14,17-eicosatetraenoyl-CoA -> (11Z,14Z,17Z)-eicosatrienoyl-CoA + NADP+  (cytosol)
   Genes: TECR or TECRL

33. Very-Long-Chain 3-Oxoacyl Coenzyme A Synthase, EC 2.3.1.199
   (11Z,14Z,17Z)-eicosatrienoyl-CoA + malonyl-CoA -> 3-oxo-docosa-13,16,19-all-cis-trienoyl-CoA + CO2 + CoA  (cytosol)
   Genes: ELOVL5 or ELOVL1 or ELOVL4 or ELOVL3 or ELOVL7 or ELOVL6 or ELOVL2

34. Very-Long-Chain 3-Oxoacyl Coenzyme A Reductase, EC 1.1.1.330
   3-oxo-docosa-13,16,19-all-cis-trienoyl-CoA + H+ + NADPH -> 3(S)-hydroxy-docosa-13,16,19-all-cis-trienoyl-CoA + NADP+  (cytosol)
   Genes: HSD17B12

35. Very-Long-Chain (3R)-3-Hydroxyacyl Coenzyme A Dehydratase, EC 4.2.1.134
   3(S)-hydroxy-docosa-13,16,19-all-cis-trienoyl-CoA -> H2O + trans,cis,cis,cis-2,13,16,19-docosatetraenoyl-CoA  (cytosol)
   Genes: HACD3 or HIGD2A or HACD1 or HACD4 or HACD2

36. Very-Long-Chain Enoyl Coenzyme A Reductase, EC 1.3.1.93
   H+ + NADPH + trans,cis,cis,cis-2,13,16,19-docosatetraenoyl-CoA -> 13,16,19-docosatrienoyl-CoA + NADP+  (cytosol)
   Genes: TECR or TECRL

37. HMR_2544, EC 1.13.11.34
   EPA + O2 -> 5(S)-HpEPE  (cytosol)
   Genes: ALOX5

38. HMR_2545
   5(S)-HEPE + H2O <-> 5(S)-HpEPE + 2 H+  (cytosol)

39. HMR_2549
   5(S)-HpEPE <-> H2O + leukotriene A5  (cytosol)

40. HMR_2550
   H2O + leukotriene A5 -> 5,12-dihydroxy-(6E)-LTB5  (cytosol)

41. HMR_2551, EC 3.3.2.6
   H2O + leukotriene A5 <-> leukotriene B5  (cytosol)
   Genes: LTA4H

42. HMR_2553, EC 1.14.13.30
   leukotriene B5 + NADPH + O2 -> 20-hydroxy-LTB5 + H2O + NADP+  (cytosol)
   Genes: CYP4F11 or CYP4F22 or CYP4F2 or CYP4F8 or CYP4F3

43. HMR_2552, EC 4.4.1.20
   GSH + leukotriene A5 -> leukotriene C5  (cytosol)
   Genes: LTC4S Closed in the default model.

44. HMR_2556, EC 2.3.2.2
   H2O + leukotriene C5 <-> glutamate + leukotriene D5  (cytosol)
   Genes: GGT5 or GGT1 or GGTLC2 or GGT7 or ENSG00000133475 or GGT6 or ENSG00000183038

45. HMR_2546, EC 1.1.1.184
   5(S)-HEPE + NADP+ <-> 5-oxo-EPE + H+ + NADPH  (cytosol)
   Genes: DHRS4 or CBR1 or CBR3

46. HMR_2548, EC 1.1.1.184
   5(S)-HEPE + NADP+ <-> 5-oxo-EPE + H+ + NADPH  (compartment p)
   Genes: DHRS4 or CBR1 or CBR3

47. HMR_2555, EC 1.14.13.30
   leukotriene B5 + NADPH + O2 -> 20-hydroxy-LTB5 + H2O + NADP+  (endoplasmic reticulum)
   Genes: CYP4F11 or CYP4F22 or CYP4F2 or CYP4F8 or CYP4F3

48. HMR_2557, EC 1.14.99.1
   EPA + O2 -> 15(R)-HpEPE  (cytosol)
   Genes: PTGS2 or PTGS1

49. HMR 2558
   15(R)-HpEPE -> 15(S)-HpEPE  (cytosol)

50. HMR_2559
   15(S)-HEPE + H2O <-> 15(S)-HpEPE + 2 H+  (cytosol)

51. HMR 2560
   15(R)-HEPE + H2O <-> 15(R)-HpEPE + 2 H+  (cytosol)

52. HMR_2561, EC 1.13.11.34
   15(R)-HEPE + O2 -> 5(S),6(S)-epoxy-15(R)-HEPE + H2O  (cytosol)
   Genes: ALOX5

53. HMR_2562, EC 3.3.2.9, 3.3.2.10
   5(S),6(S)-epoxy-15(R)-HEPE + H2O -> 15-epi-lipoxin B5  (cytosol)
   Genes: EPHX2 or EPHX1

54. HMR_2563, EC 3.3.2.9, 3.3.2.10
   5(S),6(S)-epoxy-15(R)-HEPE + H2O -> 15-epi-lipoxin A5 + H+  (cytosol)
   Genes: EPHX2 or EPHX1

55. HMR_2565, EC 1.13.11.34
   EPA + O2 -> 5(S)-HpEPE  (nucleus)
   Genes: ALOX5 Closed in the default model.

56. HMR_2566, EC 1.14.99.1
   EPA + O2 -> 15(R)-HpEPE  (nucleus)
   Genes: PTGS2 or PTGS1 Closed in the default model.

57. HMR_2567
   15(R)-HEPE + H2O <-> 15(R)-HpEPE + 2 H+  (nucleus)

58. HMR_2568, EC 1.13.11.34
   15(R)-HEPE + O2 -> 5(S),6(S)-epoxy-15(R)-HEPE + H2O  (nucleus)
   Genes: ALOX5 Closed in the default model.

59. HMR_2570, EC 1.14.99.1
   EPA + O2 -> 15(R)-HpEPE  (endoplasmic reticulum)
   Genes: PTGS2 or PTGS1

60. HMR 2571
   15(R)-HEPE + H2O <-> 15(R)-HpEPE + 2 H+  (endoplasmic reticulum)

61. HMR_2572, EC 1.13.11.34
   15(R)-HEPE + O2 -> 5(S),6(S)-epoxy-15(R)-HEPE + H2O  (endoplasmic reticulum)
   Genes: ALOX5

62. HMR_2573, EC 3.3.2.9, 3.3.2.10
   5(S),6(S)-epoxy-15(R)-HEPE + H2O -> 15-epi-lipoxin A5 + H+  (endoplasmic reticulum)
   Genes: EPHX2 or EPHX1

63. HMR_2574, EC 3.3.2.9, 3.3.2.10
   5(S),6(S)-epoxy-15(R)-HEPE + H2O -> 15-epi-lipoxin B5  (endoplasmic reticulum)
   Genes: EPHX2 or EPHX1

64. HMR_2576, EC 1.14.99.1
   EPA + O2 -> 15(R)-HpEPE  (compartment p)
   Genes: PTGS2 or PTGS1

65. HMR_2577
   15(R)-HEPE + H2O <-> 15(R)-HpEPE + 2 H+  (compartment p)

66. HMR_2578, EC 1.13.11.34
   15(R)-HEPE + O2 -> 5(S),6(S)-epoxy-15(R)-HEPE + H2O  (compartment p)
   Genes: ALOX5

67. HMR_2579, EC 3.3.2.9, 3.3.2.10
   5(S),6(S)-epoxy-15(R)-HEPE + H2O -> 15-epi-lipoxin A5 + H+  (compartment p)
   Genes: EPHX2 or EPHX1

68. HMR_2580, EC 3.3.2.9, 3.3.2.10
   5(S),6(S)-epoxy-15(R)-HEPE + H2O -> 15-epi-lipoxin B5  (compartment p)
   Genes: EPHX2 or EPHX1

69. Prostaglandin-Endoperoxide Synthase, EC 1.14.99.1
   EPA + H+ + NADPH + O2 -> H2O + NADP+ + PGH3  (cytosol)
   Genes: PTGS2 or PTGS1 or TBCB Closed in the default model.

70. HMR_2583, EC 5.3.99.3
   PGH3 -> prostaglandin E3  (cytosol)
   Genes: PTGES3 or PTGES2 or PTGES Closed in the default model.

71. HMR_2582, EC 1.14.99.1
   EPA + H+ + NADPH + O2 -> H2O + NADP+ + PGH3  (nucleus)
   Genes: PTGS2 or PTGS1 or TBCB

72. HMR_2584, EC 5.3.99.3
   PGH3 <-> prostaglandin E3  (nucleus)
   Genes: PTGES3 or PTGES2 or PTGES

73. HMR_2586, EC 1.13.11.34
   (18R)-HEPE + O2 -> 5,6-epoxy,(18R)-HEPE + H2O  (cytosol)
   Genes: ALOX5 Closed in the default model.

74. HMR_2587
   5,12,18R-TriHEPE <-> 5,6-epoxy,(18R)-HEPE + H2O  (cytosol)

75. HMR_2588, EC 1.13.11.34
   (18R)-hydroxy-(5Z,8Z,11Z,14Z,16E)-eicosapentaenoic acid + O2 -> 5,6-epoxy,(18R)-HEPE + H2O  (cytosol)
   Genes: ALOX5 Closed in the default model.

Genes: FADS2, FADS1, FADS3, ELOVL5, ELOVL1, ELOVL4, ELOVL3, ELOVL7, ELOVL6, ELOVL2, HSD17B12, HACD3, HIGD2A, HACD1, HACD4, HACD2, TECR, TECRL, ACOX3, ACOX1, EHHADH, HSD17B4, ACAA1, MYO5B, ALOX5, DHRS4, CBR1, CBR3, LTA4H, LTC4S, CYP4F11, CYP4F22, CYP4F2, CYP4F8, CYP4F3, GGT5, GGT1, GGTLC2, GGT7, ENSG00000133475, GGT6, ENSG00000183038, PTGS2, PTGS1, EPHX2, EPHX1, TBCB, PTGES3, PTGES2, PTGES

Subsystem: Omega-3 fatty acid metabolism